Bile acid metabolism in Ruminococcus gnavus ATCC 29149
Subsystem of AGORA 1.03 Ruminococcus gnavus ATCC 29149, a genome-scale metabolic model of Ruminococcus gnavus ATCC 29149. It holds 10 reactions and 4 genes.

1. Glycochenodeoxycholate hydrolysis by bile salt hydrolase (EC 3.5.1.24)
   glycochenodeoxycholate + H2O → chenodeoxycholate + Glycine + H+  (extracellular space)
   Genes: 411470.6.peg.384

2. 3-alpha hydroxysteroid dehydrogenase, NAD+ dependent, chenodeoxycholate specific
   chenodeoxycholate [extracellular space] + NAD+ [cytosol] ⇌ 3-Dehydrochenodeoxycholate [extracellular space] + H+ [cytosol] + NADH [cytosol]
   Genes: 411470.6.peg.1858

3. 3-beta hydroxysteroid dehydrogenase, NAD+ dependent, isochenodeoxycholate specific
   Isochenodeoxycholate [extracellular space] + NAD+ [cytosol] ⇌ 3-Dehydrochenodeoxycholate [extracellular space] + H+ [cytosol] + NADH [cytosol]
   Genes: 411470.6.peg.590

4. Glycocholate hydrolysis by bile salt hydrolase (EC 3.5.1.24)
   glycocholate + H2O → Cholate + Glycine + H+  (extracellular space)
   Genes: 411470.6.peg.384

5. 3-alpha hydroxysteroid dehydrogenase, NAD+ dependent, cholate specific
   Cholate [extracellular space] + NAD+ [cytosol] ⇌ 3-Dehydrocholate [extracellular space] + H+ [cytosol] + NADH [cytosol]
   Genes: 411470.6.peg.1858

6. 3-beta hydroxysteroid dehydrogenase, NAD+ dependent, isocholate specific
   Isocholate [extracellular space] + NAD+ [cytosol] ⇌ 3-Dehydrocholate [extracellular space] + H+ [cytosol] + NADH [cytosol]
   Genes: 411470.6.peg.590

7. Taurochenodeoxycholate hydrolysis by bile salt hydrolase (EC 3.5.1.24, EC 3.5.1.74)
   H2O + taurochenodeoxycholate → chenodeoxycholate + H+ + Taurine  (extracellular space)
   Genes: 411470.6.peg.384

8. Taurocholate hydrolysis by bile salt hydrolase (EC 3.5.1.24)
   H2O + taurocholate → Cholate + H+ + Taurine  (extracellular space)
   Genes: 411470.6.peg.384

9. 7-beta hydroxysteroid dehydrogenase, NAD+ dependent, ursocholate specific
   NAD+ [cytosol] + Ursocholate [extracellular space] ⇌ 3alpha,12alpha-Dihydroxy-7-oxo-5beta-cholanate [extracellular space] + H+ [cytosol] + NADH [cytosol]
   Genes: 411470.6.peg.2261

10. 7-beta hydroxysteroid dehydrogenase, NAD+ dependent, ursodiol specific
   Ursodiol [extracellular space] + NAD+ [cytosol] ⇌ 7-Dehydrochenodeoxycholate [extracellular space] + H+ [cytosol] + NADH [cytosol]
   Genes: 411470.6.peg.2261